One subsystem of Published model iMB745, a genome-scale metabolic model of Methanosarcina acetivorans C2A: 9 reactions and 8 genes.
The model file names no subsystems; reactions are grouped by the subsystem or pathway that their identifiers have in BiGG, VMH, KEGG or MetaCyc, so a group may be only a fragment of its pathway.

1. Adenosylcobinamide-phosphate synthase, EC 6.3.1.10
   adcobhex + appl + atp -> adocbi + adp + h + pi  (cytoplasm)
   Genes: MA_RS04890

2. Adenosylcobinamide-phosphate synthase, EC 6.3.1.10
   adcobhex + applp + atp -> adocbip + adp + h + pi  (cytoplasm)
   Genes: MA_RS04890

3. Precorrin-4 C11-methyltransferase, EC 2.1.1.133
   amet + copre4 -> ahcys + copre5 + h  (cytoplasm)
   Genes: MA_RS22250

4. Precorrin-5 C1-methyltransferase, EC 2.1.1.-
   amet + copre5 + h2o -> acald + ahcys + copre6 + 2 h  (cytoplasm)
   Genes: MA_RS02720

5. Precorrin-6Y C5,15-methyltransferase (decarboxylating), EC 2.1.1.132
   2 amet + codhpre6 -> 2 ahcys + co2 + copre8 + 2 h  (cytoplasm)
   Genes: MA_RS02715

6. Precorrin-8X methylmutase, EC 5.4.99.60
   copre8 + h <-> cobya  (cytoplasm)
   Genes: MA_RS22230

7. Cob(II)yrinate a,c-diamide synthase (glutamine-hydrolysing)
   2 atp + cobya + 2 gln-L + h2o -> 2 adp + co2dam + 2 glu-L + h + ppi  (cytoplasm)
   Genes: MA_RS00560 or cfbB

8. Cob(II)yrinic acid a,c-diamide reductase
   2 co2dam + nadh -> 2 co1dam + h + nad  (cytoplasm)

9. Sirohydrochlorin cobaltochelatase, EC 4.99.1.3
   cobalt2 + dscl -> copre2 + 3 h  (cytoplasm)
   Genes: cfbA

Subsystem: Vitamins and Cofactor Biosynthesis